One subsystem of B_ovatus (behzadk/ParaGEM), a genome-scale metabolic model of an organism or community that the file does not name: 3 reactions and 2 genes.
The model file names no subsystems; reactions are grouped by the subsystem or pathway that their identifiers have in BiGG, VMH, KEGG or MetaCyc, so a group may be only a fragment of its pathway.

1. Starch hydrolysis by alpha-1,4-amylase and alpha-1,6 pullulanase
   499 H2O + Starch n=1200 repeat units (300 repeat units amylose, 900 repeat units amylopectin, corresponds to potatoe starch) -> 100 D-Glucose + 100 Maltose + 300 Maltotriose  (extracellular space)
   Genes: EDO10015_1 and EDO10887_1

2. Amylose hydrolysis by alpha-1,4-amylase
   199 H2O + Amylose (n=300 repeat units, alpha-1,4-glc) -> 100 D-Glucose + 100 Maltose  (extracellular space)
   Genes: EDO10887_1

3. Pullulane hydrolysis by alpha-1,6 pullulanase and ?
   399 H2O + Pullulan (n=1200 repeat units, alpha-1,4 and alph-1,6 bounds) -> 400 Maltotriose  (extracellular space)
   Genes: EDO10015_1

Subsystem: Starch metabolism